Exchange in Yarrowia lipolytica CLIB122
Subsystem of paralleltestYl (jdtibochab/sensitivityAnalysis), a genome-scale metabolic model of Yarrowia lipolytica CLIB122. It holds 151 reactions and 1 gene.

- H2O + Raffinose => D-Fructose + Melibiose in the extracellular space. raffinose invertase, encoded by YALI0F05192g.
Boundary reactions, extracellular space, leaves the system: 1 3 beta D Glucan; D-Lactate; R Mevalonate; L-Lactate; 3-Carboxy-3-hydroxy-4-methylpentanoate; CO2; Citrate; Glycine; L-Alanine; L Arabinitol; L-Asparagine; L-Aspartate; L-Glutamate; L-Lysine; L-Serine; L-Threonine; Myo-Inositol; Hexadecanoate (n-C16:0); Octadecanoate (n-C18:0); Urea.
Boundary reactions, extracellular space, closed by default: L-Carnitine; (R)-Pantothenate; R R 2 3 Butanediol; L-Malate; Sn-Glycero-3-phospho-1-inositol; 1 Acyl sn glycerol 3 phosphocholine yeast specific C2420H4922N100O700P100; Deoxyadenosine; Deoxyguanosine; Deoxyinosine; Deoxyuridine; 2-Oxoglutarate; 4-Aminobenzoate; 5-Amino-4-oxopentanoate; 5-Formyltetrahydrofolate; 7,8-Diaminononanoate; 8-Amino-7-oxononanoate; Xanthine; Acetaldehyde; Acetate; Adenine; Adenosine 3',5'-bisphosphate; Adenosine; Allantoate; Allantoin; Trehalose; D-Glucosamine 6-phosphate; Bicarbonate; Biotin; Choline; Cytidine; Cytosine; D Arabinose; D-Fructose; D-Galactose; D-Galacturonate; D-Sorbitol; D-Mannose; D-Ribose; D-Xylose; Decanoate (n-C10:0); Deoxycytidine; DTTP; Episterol; Ergosterol; Ethanol; Ethanolamine; Fecosterol; FMN; Folate; Formate; Fumarate; 4-Aminobutanoate; Oxidized glutathione; Reduced glutathione; Glycerol; Glycolaldehyde; Glyoxylate; Guanine; Guanosine; Hexadecanal; Hypoxanthine; Inosine; Fe2+; Isoamyl acetate; Isoamyl alcohol; L-Arabinose; L-Arginine; L-Cysteine; L Sorbitol; L-Glutamine; L-Histidine; L-Homoserine; L-Isoleucine; L-Leucine; L-Methionine; L-Phenylalanine; L-Proline; L Sorbose; L-Tryptophan; L-Tyrosine; L-Valine; Lanosterol; Dodecanoate (n-C12:0); Maltose; Nicotinate; NMN; Octanoate (n-C8:0); Ornithine; Oxaloacetate; Hexadecenoate (n-C16:1); Pectin; Potassium; Putrescine; Pyridoxine; Pyruvate; Riboflavin; S-Adenosyl-L-methionine; S-Methyl-L-methionine; Sn-Glycero-3-phosphocholine; Sodium; Spermidine; Spermine; Succinate; Sucrose; Sulfite; Taurine; Thiamine diphosphate; Thiamin; Thiamin monophosphate; Thymidine; Uracil; Uridine; Xanthosine; Xylitol; Zymosterol; 14-demethyllanosterol; Ergosta 5 7 22 24 28 tetraen 3beta ol; Butyrate (n-C4:0); Hexanoate (n-C6:0); Octadecenoate (n-C18:1); Tetradecanoate (n-C14:0); Raffinose; Melibiose.
Boundary reactions, extracellular space, both ways: Ammonia; D-Glucose; H+; O2; Phosphate; Sulfate; H2O.